# Degradation of aromatic compounds - Paenibacillus glucanolyticus
KEGG pathway pglu01220
Organism: Paenibacillus glucanolyticus (Prokaryotes > Bacteria > Bacilli > Paenibacillus)
The steps and any description are KEGG's general ones. This genome's genes are matched to them by orthology.
Only part of this genome's gene assignments is listed here.
Class: Pathway map

Microorganisms are known to be capable of degrading diverse chemical substances including man-made chemicals in the environment that are mostly aromatic compounds. This diagram illustrates combination patterns of reaction modules for biodegradation of aromatic compounds, consisting of three main types of ring dihydroxylation modules, followed by meta- or ortho-cleavage modules, together with an optional preprocessing module for converting methyl group to carboxyl group on the aromatic ring.

## Reactions
* Catechol => 2-Hydroxymuconate semialdehyde. Catechol + Oxygen <=> 2-Hydroxymuconate semialdehyde (R00816, EC 1.13.11.2). Catalysed by catechol 2,3-dioxygenase: A3958_03510.
* 4-Hydroxy-2-oxopentanoate => Pyruvate + Acetaldehyde. Acetaldehyde + Pyruvate <=> 4-Hydroxy-2-oxopentanoate (R00750, EC 4.1.3.39). Catalysed by 4-hydroxy 2-oxovalerate aldolase: A3958_03315.
* Acetaldehyde => Acetyl-CoA. Acetaldehyde + CoA + NAD+ <=> Acetyl-CoA + NADH + H+ (R00228, EC 1.2.1.10). Catalysed by acetaldehyde dehydrogenase / alcohol dehydrogenase: A3958_18925.
* 4-Methylcatechol => 2-Hydroxy-5-methyl-cis,cis-muconic semialdehyde. 4-Methylcatechol + Oxygen <=> 2-Hydroxy-5-methyl-cis,cis-muconic semialdehyde (R05295, EC 1.13.11.2). Catalysed by catechol 2,3-dioxygenase: A3958_03510.
* 2,3-Dihydroxytoluene => 2-Hydroxy-6-keto-2,4-heptadienoate. 2,3-Dihydroxytoluene + Oxygen <=> 2-Hydroxy-6-keto-2,4-heptadienoate (R04089, EC 1.13.11.2). Catalysed by catechol 2,3-dioxygenase: A3958_03510.
* 3-Vinylcatechol => 2-Hydroxy-6-oxoocta-2,4,7-trienoate. 3-Vinylcatechol + Oxygen <=> 2-Hydroxy-6-oxoocta-2,4,7-trienoate (R05404, EC 1.13.11.2). Catalysed by catechol 2,3-dioxygenase: A3958_03510.
* 1-Hydroxymethylnaphthalene => 1-Naphthaldehyde. 1-Hydroxymethylnaphthalene + NAD+ <=> 1-Naphthaldehyde + NADH + H+ (R06917, EC 1.1.1.1). Catalysed by acetaldehyde dehydrogenase / alcohol dehydrogenase: A3958_18925.
* (2-Naphthyl)methanol => 2-Naphthaldehyde. (2-Naphthyl)methanol + NAD+ <=> 2-Naphthaldehyde + NADH + H+ (R06927, EC 1.1.1.1). Catalysed by acetaldehyde dehydrogenase / alcohol dehydrogenase: A3958_18925.
